EMBL GEMs Veillonella seminalis ACS 216 V Col6b: Glycerophospholipid metabolism
Organism: Veillonella seminalis ACS 216 V Col6b
85 reactions and 10 genes.
The model file names no subsystems; reactions are grouped by the subsystem or pathway that their identifiers have in BiGG, VMH, KEGG or MetaCyc, so a group may be only a fragment of its pathway.

1. 2-acyl-glycerophospho-glycerol acyltransferase (n-C12:0)
   2-Acyl-sn-glycero-3-phosphoglycerol (n-C12:0) + ATP + Dodecanoate (n-C12:0) -> AMP + Phosphatidylglycerol (didodecanoyl, n-C12:0) + Diphosphate  (cytosol)

2. 2-acyl-glycerophospho-glycerol acyltransferase (n-C14:0)
   2-Acyl-sn-glycero-3-phosphoglycerol (n-C14:0) + ATP + Tetradecanoate (n-C14:0) -> AMP + Phosphatidylglycerol (ditetradecanoyl, n-C14:0) + Diphosphate  (cytosol)

3. 2-acyl-glycerophospho-glycerol acyltransferase (n-C14:1)
   2-Acyl-sn-glycero-3-phosphoglycerol (n-C14:1) + ATP + Tetradecenoate (n-C14:1) -> AMP + Phosphatidylglycerol (ditetradec-7-enoyl, n-C14:1) + Diphosphate  (cytosol)

4. 2-acyl-glycerophospho-glycerol acyltransferase (n-C16:0)
   2-Acyl-sn-glycero-3-phosphoglycerol (n-C16:0) + ATP + Hexadecanoate (n-C16:0) -> AMP + Phosphatidylglycerol (dihexadecanoyl, n-C16:0) + Diphosphate  (cytosol)

5. 2-acyl-glycerophospho-glycerol acyltransferase (n-C18:0)
   2-Acyl-sn-glycero-3-phosphoglycerol (n-C18:0) + ATP + Octadecanoate (n-C18:0) -> AMP + Phosphatidylglycerol (dioctadecanoyl, n-C18:0) + Diphosphate  (cytosol)

6. Acyl-(acyl carrier protein):phosphate acyltransferase (C12:0)
   Dodecanoyl-ACP (n-C12:0ACP) + H+ + Phosphate -> Acyl carrier protein + Dodecanoly-phosphate (n-C12:0)  (cytosol)
   Genes: WP_006554980.1

7. Acyl-phosphate:glycerol-3-phosphate acyltransferase (C12:0)
   Dodecanoly-phosphate (n-C12:0) + Glycerol 3-phosphate -> 1-dodecanoyl-sn-glycerol 3-phosphate + H+ + Phosphate  (cytosol)
   Genes: plsY [WP_006556820_1]

8. 1-tetradecanoyl-sn-glycerol 3-phosphate O-acyltransferase (n-C12:0), EC 2.3.1.51
   1-dodecanoyl-sn-glycerol 3-phosphate + Dodecanoyl-ACP (n-C12:0ACP) -> Acyl carrier protein + 1,2-didodecanoyl-sn-glycerol 3-phosphate  (cytosol)

9. CDP-diacylglycerol synthetase (n-C12:0), EC 2.7.7.41
   CTP + H+ + 1,2-didodecanoyl-sn-glycerol 3-phosphate -> CDP-1,2-didodecanoylglycerol + Diphosphate  (cytosol)
   Genes: EO126_RS04340 [WP_006556877_1]

10. Phosphatidylserine syntase (n-C12:0), EC 2.7.8.8
   CDP-1,2-didodecanoylglycerol + L-Serine -> CMP + H+ + Phosphatidylserine (didodecanoyl, n-C12:0)  (cytosol)
   Genes: pssA [WP_006556549_1]

11. Phosphatidylserine decarboxylase (n-C12:0), EC 4.1.1.65
   H+ + Phosphatidylserine (didodecanoyl, n-C12:0) -> CO2 + Phosphatidylethanolamine (didodecanoyl, n-C12:0)  (cytosol)
   Genes: EO126_RS03780 [WP_006556548_1]

12. Acyl-(acyl carrier protein):phosphate acyltransferase (C14:0)
   H+ + Myristoyl-ACP (n-C14:0ACP) + Phosphate -> Acyl carrier protein + Tetradecanoyl-phosphate (n-C14:0)  (cytosol)
   Genes: WP_006554980.1

13. Acyl-phosphate:glycerol-3-phosphate acyltransferase (C14:0)
   Glycerol 3-phosphate + Tetradecanoyl-phosphate (n-C14:0) -> 1-tetradecanoyl-sn-glycerol 3-phosphate + H+ + Phosphate  (cytosol)
   Genes: plsY [WP_006556820_1]

14. 1-tetradecanoyl-sn-glycerol 3-phosphate O-acyltransferase (n-C14:0), EC 2.3.1.51
   1-tetradecanoyl-sn-glycerol 3-phosphate + Myristoyl-ACP (n-C14:0ACP) -> Acyl carrier protein + 1,2-ditetradecanoyl-sn-glycerol 3-phosphate  (cytosol)

15. CDP-diacylglycerol synthetase (n-C14:0), EC 2.7.7.41
   CTP + H+ + 1,2-ditetradecanoyl-sn-glycerol 3-phosphate -> CDP-1,2-ditetradecanoylglycerol + Diphosphate  (cytosol)
   Genes: EO126_RS04340 [WP_006556877_1]

16. Phosphatidylserine syntase (n-C14:0)
   CDP-1,2-ditetradecanoylglycerol + L-Serine -> CMP + H+ + Phosphatidylserine (ditetradecanoyl, n-C14:0)  (cytosol)
   Genes: pssA [WP_006556549_1]

17. Phosphatidylserine decarboxylase (n-C14:0)
   H+ + Phosphatidylserine (ditetradecanoyl, n-C14:0) -> CO2 + Phosphatidylethanolamine (ditetradecanoyl, n-C14:0)  (cytosol)
   Genes: EO126_RS03780 [WP_006556548_1]

18. Acyl-(acyl carrier protein):phosphate acyltransferase (C14:1)
   H+ + Phosphate + Cis-tetradec-7-enoyl-[acyl-carrier protein] (n-C14:1) -> Acyl carrier protein + Tetradecanoyl-phosphate (n-C14:1)  (cytosol)
   Genes: WP_006554980.1

19. Acyl-phosphate:glycerol-3-phosphate acyltransferase (C14:1)
   Glycerol 3-phosphate + Tetradecanoyl-phosphate (n-C14:1) -> 1-tetradec-7-enoyl-sn-glycerol 3-phosphate + H+ + Phosphate  (cytosol)
   Genes: plsY [WP_006556820_1]

20. 1-tetradec-7-enoyl-sn-glycerol 3-phosphate O-acyltransferase (n-C14:1), EC 2.3.1.51
   1-tetradec-7-enoyl-sn-glycerol 3-phosphate + Cis-tetradec-7-enoyl-[acyl-carrier protein] (n-C14:1) -> Acyl carrier protein + 1,2-ditetradec-7-enoyl-sn-glycerol 3-phosphate  (cytosol)

21. CDP-diacylglycerol synthetase (n-C14:1), EC 2.7.7.41
   CTP + H+ + 1,2-ditetradec-7-enoyl-sn-glycerol 3-phosphate -> CDP-1,2-ditetradec-7-enoylglycerol + Diphosphate  (cytosol)

22. Phosphatidylserine syntase (n-C14:1)
   CDP-1,2-ditetradec-7-enoylglycerol + L-Serine -> CMP + H+ + Phosphatidylserine (ditetradec-7-enoyl, n-C14:1)  (cytosol)
   Genes: pssA [WP_006556549_1]

23. Phosphatidylserine decarboxylase (n-C14:1)
   H+ + Phosphatidylserine (ditetradec-7-enoyl, n-C14:1) -> CO2 + Phosphatidylethanolamine (ditetradec-7-enoyl, n-C14:1)  (cytosol)
   Genes: EO126_RS03780 [WP_006556548_1]

24. Acyl-(acyl carrier protein):phosphate acyltransferase (C16:0)
   H+ + Palmitoyl-ACP (n-C16:0ACP) + Phosphate -> Acyl carrier protein + Hexadecanoyl-phosphate (n-C16:0)  (cytosol)
   Genes: WP_006554980.1

25. Acyl-phosphate:glycerol-3-phosphate acyltransferase (C16:0)
   Glycerol 3-phosphate + Hexadecanoyl-phosphate (n-C16:0) -> 1-hexadecanoyl-sn-glycerol 3-phosphate + H+ + Phosphate  (cytosol)
   Genes: plsY [WP_006556820_1]

26. 1-hexadecanoyl-sn-glycerol 3-phosphate O-acyltransferase (n-C16:0), EC 2.3.1.51
   1-hexadecanoyl-sn-glycerol 3-phosphate + Palmitoyl-ACP (n-C16:0ACP) -> Acyl carrier protein + 1,2-dihexadecanoyl-sn-glycerol 3-phosphate  (cytosol)
   Genes: EO126_RS04630 [WP_006556823_1]

27. CDP-diacylglycerol synthetase (n-C16:0), EC 2.7.7.41
   CTP + H+ + 1,2-dihexadecanoyl-sn-glycerol 3-phosphate -> CDP-1,2-dihexadecanoylglycerol + Diphosphate  (cytosol)
   Genes: WP_006556674.1 or EO126_RS04340 [WP_006556877_1]

28. Phosphatidylserine syntase (n-C16:0), EC 2.7.8.8
   CDP-1,2-dihexadecanoylglycerol + L-Serine -> CMP + H+ + Phosphatidylserine (dihexadecanoyl, n-C16:0)  (cytosol)
   Genes: pssA [WP_006556549_1]

29. Phosphatidylserine decarboxylase (n-C16:0), EC 4.1.1.65
   H+ + Phosphatidylserine (dihexadecanoyl, n-C16:0) -> CO2 + Phosphatidylethanolamine (dihexadecanoyl, n-C16:0)  (cytosol)
   Genes: EO126_RS03780 [WP_006556548_1]

30. Acyl-(acyl carrier protein):phosphate acyltransferase (C16:1)
   H+ + Cis-hexadec-9-enoyl-[acyl-carrier protein] (n-C16:1) + Phosphate -> Acyl carrier protein + Hexadecanoyl-phosphate (n-C16:1)  (cytosol)
   Genes: WP_006554980.1

31. Acyl-phosphate:glycerol-3-phosphate acyltransferase (C16:1)
   Glycerol 3-phosphate + Hexadecanoyl-phosphate (n-C16:1) -> 1-hexadec-9-enoyl-sn-glycerol 3-phosphate + H+ + Phosphate  (cytosol)
   Genes: plsY [WP_006556820_1]

32. 1-hexadec-7-enoyl-sn-glycerol 3-phosphate O-acyltransferase (n-C16:1), EC 2.3.1.51
   1-hexadec-9-enoyl-sn-glycerol 3-phosphate + Cis-hexadec-9-enoyl-[acyl-carrier protein] (n-C16:1) -> Acyl carrier protein + 1,2-dihexadec-9-enoyl-sn-glycerol 3-phosphate  (cytosol)
   Genes: EO126_RS04630 [WP_006556823_1]

33. CDP-diacylglycerol synthetase (n-C16:1), EC 2.7.7.41
   CTP + H+ + 1,2-dihexadec-9-enoyl-sn-glycerol 3-phosphate -> CDP-1,2-dihexadec-9-enoylglycerol + Diphosphate  (cytosol)
   Genes: WP_006556674.1 or EO126_RS04340 [WP_006556877_1]

34. Phosphatidylserine syntase (n-C16:1), EC 2.7.8.8
   CDP-1,2-dihexadec-9-enoylglycerol + L-Serine -> CMP + H+ + Phosphatidylserine (dihexadec-9-enoyl, n-C16:1)  (cytosol)
   Genes: pssA [WP_006556549_1]

35. Phosphatidylserine decarboxylase (n-C16:1), EC 4.1.1.65
   H+ + Phosphatidylserine (dihexadec-9-enoyl, n-C16:1) -> CO2 + Phosphatidylethanolamine (dihexadec-9enoyl, n-C16:1)  (cytosol)
   Genes: EO126_RS03780 [WP_006556548_1]

36. Acyl-(acyl carrier protein):phosphate acyltransferase (C18:0)
   H+ + Octadecanoyl-ACP (n-C18:0ACP) + Phosphate -> Acyl carrier protein + Octadecanoyl-phosphate (n-C18:0)  (cytosol)
   Genes: WP_006554980.1

37. Acyl-phosphate:glycerol-3-phosphate acyltransferase (C18:0)
   Glycerol 3-phosphate + Octadecanoyl-phosphate (n-C18:0) -> 1-octadecanoyl-sn-glycerol 3-phosphate + H+ + Phosphate  (cytosol)
   Genes: plsY [WP_006556820_1]

38. 1-octadecanoyl-sn-glycerol 3-phosphate O-acyltransferase (n-C18:0), EC 2.3.1.51
   1-octadecanoyl-sn-glycerol 3-phosphate + Octadecanoyl-ACP (n-C18:0ACP) -> Acyl carrier protein + 1,2-dioctadecanoyl-sn-glycerol 3-phosphate  (cytosol)
   Genes: EO126_RS04630 [WP_006556823_1]

39. CDP-diacylglycerol synthetase (n-C18:0), EC 2.7.7.41
   CTP + H+ + 1,2-dioctadecanoyl-sn-glycerol 3-phosphate -> CDP-1,2-dioctadecanoylglycerol + Diphosphate  (cytosol)
   Genes: WP_006556674.1 or EO126_RS04340 [WP_006556877_1]

40. Phosphatidylserine syntase (n-C18:0), EC 2.7.8.8
   CDP-1,2-dioctadecanoylglycerol + L-Serine -> CMP + H+ + Phosphatidylserine (dioctadecanoyl, n-C18:0)  (cytosol)
   Genes: pssA [WP_006556549_1]

41. Phosphatidylserine decarboxylase (n-C18:0), EC 4.1.1.65
   H+ + Phosphatidylserine (dioctadecanoyl, n-C18:0) -> CO2 + Phosphatidylethanolamine (dioctadecanoyl, n-C18:0)  (cytosol)
   Genes: EO126_RS03780 [WP_006556548_1]

42. Acyl-(acyl carrier protein):phosphate acyltransferase (C18:1)
   H+ + Cis-octadec-11-enoyl-[acyl-carrier protein] (n-C18:1) + Phosphate -> Acyl carrier protein + Octadecanoyl-phosphate (n-C18:1)  (cytosol)
   Genes: WP_006554980.1

43. Acyl-phosphate:glycerol-3-phosphate acyltransferase (C18:1)
   Glycerol 3-phosphate + Octadecanoyl-phosphate (n-C18:1) -> 1-octadec-11-enoyl-sn-glycerol 3-phosphate + H+ + Phosphate  (cytosol)
   Genes: plsY [WP_006556820_1]

44. 1-octadec-7-enoyl-sn-glycerol 3-phosphate O-acyltransferase (n-C18:1), EC 2.3.1.51
   1-octadec-11-enoyl-sn-glycerol 3-phosphate + Cis-octadec-11-enoyl-[acyl-carrier protein] (n-C18:1) -> Acyl carrier protein + 1,2-dioctadec-11-enoyl-sn-glycerol 3-phosphate  (cytosol)
   Genes: EO126_RS04630 [WP_006556823_1]

45. CDP-diacylglycerol synthetase (n-C18:1), EC 2.7.7.41
   CTP + H+ + 1,2-dioctadec-11-enoyl-sn-glycerol 3-phosphate -> CDP-1,2-dioctadec-11-enoylglycerol + Diphosphate  (cytosol)
   Genes: WP_006556674.1 or EO126_RS04340 [WP_006556877_1]

46. Phosphatidylserine syntase (n-C18:1), EC 2.7.8.8
   CDP-1,2-dioctadec-11-enoylglycerol + L-Serine -> CMP + H+ + Phosphatidylserine (dioctadec-11-enoyl, n-C18:1)  (cytosol)
   Genes: pssA [WP_006556549_1]

47. Phosphatidylserine decarboxylase (n-C18:1), EC 4.1.1.65
   H+ + Phosphatidylserine (dioctadec-11-enoyl, n-C18:1) -> CO2 + Phosphatidylethanolamine (dioctadec-11-enoyl, n-C18:1)  (cytosol)
   Genes: EO126_RS03780 [WP_006556548_1]

48. Diacylglycerol kinase (n-C16:1)
   1,2-Diacyl-sn-glycerol (dihexadec-9-enoyl, n-C16:1) + ATP -> ADP + H+ + 1,2-dihexadec-9-enoyl-sn-glycerol 3-phosphate  (cytosol)

49. Glycerol-3-phosphate acyltransferase (C16:0), EC 2.3.1.15
   Glycerol 3-phosphate + Palmitoyl-ACP (n-C16:0ACP) -> 1-hexadecanoyl-sn-glycerol 3-phosphate + Acyl carrier protein  (cytosol)
   Genes: plsY [WP_006556820_1]

50. Glycerol-3-phosphate acyltransferase (C16:1), EC 2.3.1.15
   Glycerol 3-phosphate + Cis-hexadec-9-enoyl-[acyl-carrier protein] (n-C16:1) -> 1-hexadec-9-enoyl-sn-glycerol 3-phosphate + Acyl carrier protein  (cytosol)
   Genes: plsY [WP_006556820_1]

51. Glycerol-3-phosphate acyltransferase (C18:0), EC 2.3.1.15
   Glycerol 3-phosphate + Octadecanoyl-ACP (n-C18:0ACP) -> 1-octadecanoyl-sn-glycerol 3-phosphate + Acyl carrier protein  (cytosol)
   Genes: plsY [WP_006556820_1]

52. Glycerol-3-phosphate acyltransferase (C18:1), EC 2.3.1.15
   Glycerol 3-phosphate + Cis-octadec-11-enoyl-[acyl-carrier protein] (n-C18:1) -> 1-octadec-11-enoyl-sn-glycerol 3-phosphate + Acyl carrier protein  (cytosol)
   Genes: plsY [WP_006556820_1]

53. Glycerol-3-phosphate dehydrogenase (NAD), EC 1.1.1.94
   Glycerol 3-phosphate + NAD+ <-> Dihydroxyacetone phosphate + H+ + NADH  (cytosol)
   Genes: EO126_RS04870 [WP_006556772_1] or EO126_RS04650 [WP_006556819_1]

54. Phosphatidate phosphatase (periplasmic, n-C16:1)
   H2O + 1,2-dihexadec-9-enoyl-sn-glycerol 3-phosphate -> 1,2-Diacyl-sn-glycerol (dihexadec-9-enoyl, n-C16:1) + Phosphate  (periplasm)

55. Phospholipase A1 (phosphatidylglycerol, n-C12:0) (periplasm)
   H2O + Phosphatidylglycerol (didodecanoyl, n-C12:0) -> 2-Acyl-sn-glycero-3-phosphoglycerol (n-C12:0) + Dodecanoate (n-C12:0) + H+  (periplasm)

56. Phospholipase A1 (phosphatidylglycerol, n-C14:0) (periplasm)
   H2O + Phosphatidylglycerol (ditetradecanoyl, n-C14:0) -> 2-Acyl-sn-glycero-3-phosphoglycerol (n-C14:0) + H+ + Tetradecanoate (n-C14:0)  (periplasm)

57. Phospholipase A1 (phosphatidylglycerol, n-C14:1) (periplasm)
   H2O + Phosphatidylglycerol (ditetradec-7-enoyl, n-C14:1) -> 2-Acyl-sn-glycero-3-phosphoglycerol (n-C14:1) + H+ + Tetradecenoate (n-C14:1)  (periplasm)

58. Phospholipase A1 (phosphatidylglycerol, n-C16:0) (periplasm)
   H2O + Phosphatidylglycerol (dihexadecanoyl, n-C16:0) -> 2-Acyl-sn-glycero-3-phosphoglycerol (n-C16:0) + H+ + Hexadecanoate (n-C16:0)  (periplasm)

59. Phospholipase A1 (phosphatidylglycerol, n-C18:0) (periplasm)
   H2O + Phosphatidylglycerol (dioctadecanoyl, n-C18:0) -> 2-Acyl-sn-glycero-3-phosphoglycerol (n-C18:0) + H+ + Octadecanoate (n-C18:0)  (periplasm)

60. Phospholipase A2 (phosphatidate, n-C12:0) (periplasm), EC 3.1.1.4
   H2O + 1,2-didodecanoyl-sn-glycerol 3-phosphate -> 1-dodecanoyl-sn-glycerol 3-phosphate + Dodecanoate (n-C12:0) + H+  (periplasm)

61. Lysophospholipase L1 (2-acylglycerophosphotidate, n-C12:0) (periplasm), EC 3.1.1.5
   1-dodecanoyl-sn-glycerol 3-phosphate + H2O -> Dodecanoate (n-C12:0) + Glycerol 3-phosphate + H+  (periplasm)
   Genes: WP_006555314.1

62. Phospholipase A2 (phosphatidate, n-C14:0) (periplasm), EC 3.1.1.4
   H2O + 1,2-ditetradecanoyl-sn-glycerol 3-phosphate -> 1-tetradecanoyl-sn-glycerol 3-phosphate + H+ + Tetradecanoate (n-C14:0)  (periplasm)

63. Lysophospholipase L1 (2-acylglycerophosphotidate, n-C14:0) (periplasm), EC 3.1.1.5
   1-tetradecanoyl-sn-glycerol 3-phosphate + H2O -> Glycerol 3-phosphate + H+ + Tetradecanoate (n-C14:0)  (periplasm)
   Genes: WP_006555314.1

64. Phospholipase A2 (phosphatidate, n-C14:1) (periplasm), EC 3.1.1.4
   H2O + 1,2-ditetradec-7-enoyl-sn-glycerol 3-phosphate -> 1-tetradec-7-enoyl-sn-glycerol 3-phosphate + H+ + Tetradecenoate (n-C14:1)  (periplasm)

65. Lysophospholipase L1 (2-acylglycerophosphotidate, n-C14:1) (periplasm), EC 3.1.1.5
   1-tetradec-7-enoyl-sn-glycerol 3-phosphate + H2O -> Glycerol 3-phosphate + H+ + Tetradecenoate (n-C14:1)  (periplasm)
   Genes: WP_006555314.1

66. Phospholipase A2 (phosphatidate, n-C16:0) (periplasm), EC 3.1.1.4
   H2O + 1,2-dihexadecanoyl-sn-glycerol 3-phosphate -> 1-hexadecanoyl-sn-glycerol 3-phosphate + H+ + Hexadecanoate (n-C16:0)  (periplasm)

67. Lysophospholipase L1 (2-acylglycerophosphotidate, n-C16:0) (periplasm), EC 3.1.1.5
   1-hexadecanoyl-sn-glycerol 3-phosphate + H2O -> Glycerol 3-phosphate + H+ + Hexadecanoate (n-C16:0)  (periplasm)
   Genes: WP_006555314.1

68. Phospholipase A2 (phosphatidate, n-C18:0) (periplasm), EC 3.1.1.4
   H2O + 1,2-dioctadecanoyl-sn-glycerol 3-phosphate -> 1-octadecanoyl-sn-glycerol 3-phosphate + H+ + Octadecanoate (n-C18:0)  (periplasm)

69. Lysophospholipase L1 (2-acylglycerophosphotidate, n-C18:0) (periplasm), EC 3.1.1.5
   1-octadecanoyl-sn-glycerol 3-phosphate + H2O -> Glycerol 3-phosphate + H+ + Octadecanoate (n-C18:0)  (periplasm)
   Genes: WP_006555314.1

70. Phospholipase A2 (phosphatidate, n-C18:1) (periplasm)
   H2O + 1,2-dioctadec-11-enoyl-sn-glycerol 3-phosphate -> 1-octadec-11-enoyl-sn-glycerol 3-phosphate + H+ + Octadecenoate (n-C18:1)  (periplasm)

71. Lysophospholipase L1 (2-acylglycerophosphotidate, n-C18:1) (periplasm)
   1-octadec-11-enoyl-sn-glycerol 3-phosphate + H2O -> Glycerol 3-phosphate + H+ + Octadecenoate (n-C18:1)  (periplasm)
   Genes: WP_006555314.1

72. Phospholipase A2 (phosphatidylethanolamine, n-C12:0) (periplasm)
   H2O + Phosphatidylethanolamine (didodecanoyl, n-C12:0) -> 1-Acyl-sn-glycero-3-phosphoethanolamine (n-C12:0) + Dodecanoate (n-C12:0) + H+  (periplasm)

73. Lysophospholipase L1 (2-acylglycerophosphoethanolamine, n-C12:0) (periplasm)
   1-Acyl-sn-glycero-3-phosphoethanolamine (n-C12:0) + H2O -> Dodecanoate (n-C12:0) + Sn-Glycero-3-phosphoethanolamine + H+  (periplasm)
   Genes: WP_006555314.1

74. Phospholipase A2 (phosphatidylethanolamine, n-C14:0) (periplasm)
   H2O + Phosphatidylethanolamine (ditetradecanoyl, n-C14:0) -> 1-Acyl-sn-glycero-3-phosphoethanolamine (n-C14:0) + H+ + Tetradecanoate (n-C14:0)  (periplasm)

75. Lysophospholipase L1 (2-acylglycerophosphoethanolamine, n-C14:0) (periplasm)
   1-Acyl-sn-glycero-3-phosphoethanolamine (n-C14:0) + H2O -> Sn-Glycero-3-phosphoethanolamine + H+ + Tetradecanoate (n-C14:0)  (periplasm)
   Genes: WP_006555314.1

76. Phospholipase A2 (phosphatidylethanolamine, n-C14:1) (periplasm)
   H2O + Phosphatidylethanolamine (ditetradec-7-enoyl, n-C14:1) -> 1-Acyl-sn-glycero-3-phosphoethanolamine (n-C14:1) + H+ + Tetradecenoate (n-C14:1)  (periplasm)

77. Lysophospholipase L1 (2-acylglycerophosphoethanolamine, n-C14:1) (periplasm)
   1-Acyl-sn-glycero-3-phosphoethanolamine (n-C14:1) + H2O -> Sn-Glycero-3-phosphoethanolamine + H+ + Tetradecenoate (n-C14:1)  (periplasm)
   Genes: WP_006555314.1

78. Phospholipase A2 (phosphatidylethanolamine, n-C16:0) (periplasm)
   H2O + Phosphatidylethanolamine (dihexadecanoyl, n-C16:0) -> 1-Acyl-sn-glycero-3-phosphoethanolamine (n-C16:0) + H+ + Hexadecanoate (n-C16:0)  (periplasm)

79. Lysophospholipase L1 (2-acylglycerophosphoethanolamine, n-C16:0) (periplasm)
   1-Acyl-sn-glycero-3-phosphoethanolamine (n-C16:0) + H2O -> Sn-Glycero-3-phosphoethanolamine + H+ + Hexadecanoate (n-C16:0)  (periplasm)
   Genes: WP_006555314.1

80. Phospholipase A2 (phosphatidylethanolamine, n-C16:1) (periplasm)
   H2O + Phosphatidylethanolamine (dihexadec-9enoyl, n-C16:1) -> 1-Acyl-sn-glycero-3-phosphoethanolamine (n-C16:1) + H+ + Hexadecenoate (n-C16:1)  (periplasm)

81. Lysophospholipase L1 (2-acylglycerophosphoethanolamine, n-C16:1) (periplasm)
   1-Acyl-sn-glycero-3-phosphoethanolamine (n-C16:1) + H2O -> Sn-Glycero-3-phosphoethanolamine + H+ + Hexadecenoate (n-C16:1)  (periplasm)
   Genes: WP_006555314.1

82. Phospholipase A2 (phosphatidylethanolamine, n-C18:0) (periplasm)
   H2O + Phosphatidylethanolamine (dioctadecanoyl, n-C18:0) -> 1-Acyl-sn-glycero-3-phosphoethanolamine (n-C18:0) + H+ + Octadecanoate (n-C18:0)  (periplasm)

83. Lysophospholipase L1 (2-acylglycerophosphoethanolamine, n-C18:0) (periplasm)
   1-Acyl-sn-glycero-3-phosphoethanolamine (n-C18:0) + H2O -> Sn-Glycero-3-phosphoethanolamine + H+ + Octadecanoate (n-C18:0)  (periplasm)
   Genes: WP_006555314.1

84. Phospholipase A2 (phosphatidylethanolamine, n-C18:1) (periplasm)
   H2O + Phosphatidylethanolamine (dioctadec-11-enoyl, n-C18:1) -> 1-Acyl-sn-glycero-3-phosphoethanolamine (n-C18:1) + H+ + Octadecenoate (n-C18:1)  (periplasm)

85. Lysophospholipase L1 (2-acylglycerophosphoethanolamine, n-C18:1) (periplasm)
   1-Acyl-sn-glycero-3-phosphoethanolamine (n-C18:1) + H2O -> Sn-Glycero-3-phosphoethanolamine + H+ + Octadecenoate (n-C18:1)  (periplasm)
   Genes: WP_006555314.1

Genes: WP_006554980.1, EO126_RS04630, plsY, EO126_RS04340, WP_006556674.1, EO126_RS04870, EO126_RS04650, WP_006555314.1, EO126_RS03780, pssA